Glycolysis / Gluconeogenesis in Megasphaera sp. UBA1696 (metagenomic species pangenome msp_1365)
Subsystem of Gut microbiome atlas model msp_1365, a genome-scale metabolic model of Megasphaera sp. UBA1696 (metagenomic species pangenome msp_1365). It holds 17 reactions.
The model file names no subsystems; reactions are grouped by the subsystem or pathway that their identifiers have in BiGG, VMH, KEGG or MetaCyc, so a group may be only a fragment of its pathway.

1. 2-Phospho-D-glycerate hydro-lyase (rxn00459), EC 4.2.1.11
   2-Phospho-D-glycerate <-> H2O + Phosphoenolpyruvate  (cytosol)

2. ATP:pyruvate O2-phosphotransferase (rxn00148), EC 2.7.1.40
   ADP + Phosphoenolpyruvate -> ATP + Pyruvate  (cytosol)

3. pyruvate:thiamin diphosphate acetaldehydetransferase (rxn00011), EC 1.2.4.1, 2.2.1.6, 4.1.1.1
   Pyruvate + TPP + H+ -> CO2 + 2-Hydroxyethyl-ThPP  (cytosol)

4. (S)-Lactate:NAD+ oxidoreductase (rxn00499), EC 1.1.1.27
   NADH + Pyruvate + H+ -> NAD + L-Lactate  (cytosol)

5. pyruvate:ferredoxin 2-oxidoreductase (CoA-acetylating) (rxn13974), EC 1.2.7.1
   CoA + Pyruvate + 2 Oxidizedferredoxin -> CO2 + Acetyl-CoA + 2 H+ + 2 Reducedferredoxin  (cytosol)

6. Ethanol:NAD+ oxidoreductase (rxn00543), EC 1.1.1.1, 1.1.1.71
   NAD + Ethanol <-> NADH + H+ + Acetaldehyde  (cytosol)

7. Acetaldehyde:NAD+ oxidoreductase (rxn00506), EC 1.2.1.3, 1.2.1.5
   H2O + NAD + Acetaldehyde -> NADH + Acetate + 2 H+  (cytosol)

8. Acetate:CoA ligase (AMP-forming) (rxn00175), EC 6.2.1.1
   ATP + CoA + Acetate + H+ -> PPi + AMP + Acetyl-CoA  (cytosol)

9. alpha-D-Glucose 1-phosphate 1,6-phosphomutase (rxn00704), EC 5.4.2.2, 5.4.2.5
   Glucose-1-phosphate <-> D-glucose-6-phosphate  (cytosol)

10. alpha-D-Glucose 6-phosphate ketol-isomerase (rxn01977), EC 5.1.3.15, 5.3.1.9
   D-glucose-6-phosphate <-> beta-D-Glucose 6-phosphate  (cytosol)

11. beta-D-Glucose 6-phosphate ketol-isomerase (rxn02380), EC 5.3.1.9
   beta-D-Glucose 6-phosphate <-> D-fructose-6-phosphate  (cytosol)

12. D-Glyceraldehyde-3-phosphate ketol-isomerase (rxn00747), EC 5.3.1.1
   Glyceraldehyde3-phosphate <-> Glycerone-phosphate  (cytosol)

13. D-Glyceraldehyde-3-phosphate:NAD+ oxidoreductase(phosphorylating) (rxn00781), EC 1.2.1.12, 1.2.1.13, 1.2.1.59
   NAD + Phosphate + Glyceraldehyde3-phosphate <-> NADH + 1,3-Bisphospho-D-glycerate  (cytosol)

14. ATP:3-phospho-D-glycerate 1-phosphotransferase (rxn01100), EC 2.7.2.3
   ADP + 1,3-Bisphospho-D-glycerate -> ATP + H+ + 3-Phosphoglycerate  (cytosol)

15. 2-Phospho-D-glycerate 2,3-phosphomutase (rxn01106), EC 5.4.2.1, 5.4.2.4
   2-Phospho-D-glycerate <-> 3-Phosphoglycerate  (cytosol)

16. ATP:D-glucose 6-phosphotransferase (rxn01169), EC 2.7.1.1, 2.7.1.2
   ATP + beta-D-Glucose -> ADP + beta-D-Glucose 6-phosphate  (cytosol)

17. Protein-N(pai)-phosphohistidine:sugar N(pai)-phosphotransferase (rxn06231), EC 2.7.1.69
   D-Glucose + H+ + Protein N-pros-phosphohistidine -> D-glucose-6-phosphate + Protein histidine  (cytosol)